BiGGr 562_19131: Alternate Carbon Metabolism
Organism: Escherichia coli (genome 562.19131)
208 reactions and 191 genes.
The model file names no subsystems; reactions are grouped by the subsystem or pathway that their identifiers have in BiGG, VMH, KEGG or MetaCyc, so a group may be only a fragment of its pathway.

1. phosphopentomutase, EC 5.4.2, 5.4.2.2, 5.4.2.7
   alpha-D-ribose 1-phosphate(2-) <-> D-ribofuranose 5-phosphate(2-)  (cytosol)
   Genes: OLBINIAE_04213

2. ribose 5-phosphate phosphatase
   H2O + D-ribofuranose 5-phosphate(2-) -> phosphate + D-ribofuranose  (cytosol)
   Genes: OLBINIAE_03231 or OLBINIAE_01189 or OLBINIAE_03436 or OLBINIAE_01631 or OLBINIAE_00006

3. ribokinase, EC 2.7.1.15
   ATP(4-) + D-ribofuranose -> ADP(3-) + hydron + D-ribofuranose 5-phosphate(2-)  (cytosol)
   Genes: OLBINIAE_05031

4. Propionate kinase, EC 2.7.2.15
   ADP(3-) + propanoyl phosphate(2-) <-> ATP(4-) + propionate  (cytosol)
   Genes: OLBINIAE_00629

5. xylulokinase, EC 2.7.1.17
   ATP(4-) + D-xylulose -> ADP(3-) + hydron + D-xylulose 5-phosphate(2-)  (cytosol)
   Genes: OLBINIAE_04128 or OLBINIAE_00154

6. galactokinase, EC 2.7.1.6
   ATP(4-) + alpha-D-galactose <-> ADP(3-) + alpha-D-galactose 1-phosphate(2-) + hydron  (cytosol)
   Genes: OLBINIAE_03352

7. UDPglucose--hexose-1-phosphate uridylyltransferase, EC 2.7.7.12
   alpha-D-galactose 1-phosphate(2-) + UDP-alpha-D-glucose(2-) <-> D-glucopyranose 1-phosphate(2-) + UDP-alpha-D-galactose(2-)  (cytosol)
   Genes: OLBINIAE_03351

8. phosphoglucomutase, EC 5.4.2.2, 5.4.2.5, 5.4.2.8
   D-glucopyranose 1-phosphate(2-) <-> D-glucopyranose 6-phosphate(2-)  (cytosol)
   Genes: OLBINIAE_01189 or OLBINIAE_03423

9. alpha,alpha-trehalose-phosphate synthase (UDP-forming), EC 2.4.1.15
   D-glucopyranose 6-phosphate(2-) + UDP-alpha-D-glucose(2-) -> hydron + alpha,alpha-trehalose 6-phosphate(2-) + UDP(3-)  (cytosol)
   Genes: OLBINIAE_02024

10. Cinnamate dioxygenase, EC 1.14.12.19
   trans-cinnamate + hydron + NADH(2-) + dioxygen -> (E)-3-[(5S,6R)-5,6-dihydroxycyclohexa-1,3-dienyl]acrylate + NAD(1-)  (cytosol)
   Genes: OLBINIAE_01333 and OLBINIAE_01337 and OLBINIAE_01335 and OLBINIAE_01336

11. 2,3-dihydroxycinnamate dehydrogenase, EC 1.3.1.87
   (E)-3-[(5S,6R)-5,6-dihydroxycyclohexa-1,3-dienyl]acrylate + NAD(1-) -> trans-caffeate + hydron + NADH(2-)  (cytosol)
   Genes: OLBINIAE_01334

12. 2,3-dihydroxycinnamate 1,2-dioxygenase, EC 1.13.11.16
   trans-caffeate + dioxygen -> hydron + 2-hydroxy-6-oxonona-2,4,7-trienedioate  (cytosol)
   Genes: OLBINIAE_03802

13. lacaldehyde reductase (S-propane-1,2-diol forming), EC 1.1.1.77
   hydron + (S)-lactaldehyde + NADH(2-) <-> (S)-propane-1,2-diol + NAD(1-)  (cytosol)
   Genes: OLBINIAE_01071

14. aldehyde dehydrogenase (butanal, NAD)
   butanal + H2O + NAD(1-) -> butyrate + 2 hydron + NADH(2-)  (cytosol)

15. Acetyl-CoA:butyrate-CoA transferase, EC 2.8.3.8
   acetyl-CoA(4-) + butyrate -> acetate + butyryl-CoA(4-)  (cytosol)
   Genes: OLBINIAE_01705 and OLBINIAE_01706

16. alcohol dehydrogenase (glycerol), EC 1.1.1.21, 1.1.1.72
   D-glyceraldehyde + hydron + NADH(2-) <-> glycerol + NAD(1-)  (cytosol)
   Genes: OLBINIAE_02473 or OLBINIAE_02661

17. glycerol kinase, EC 2.7.1.30
   ATP(4-) + glycerol -> ADP(3-) + sn-glycerol 3-phosphate(2-) + hydron  (cytosol)
   Genes: OLBINIAE_04859

18. glycerol-3-phosphatase, EC 3.1.3.2, 3.1.3.21
   sn-glycerol 3-phosphate(2-) + H2O -> glycerol + phosphate  (cytosol)
   Genes: OLBINIAE_03231 or OLBINIAE_03436

19. Glycerol dehydrogenase, EC 1.1.1.6
   glycerol + NAD(1-) -> dihydroxyacetone + hydron + NADH(2-)  (cytosol)
   Genes: OLBINIAE_04836

20. Dihydroxyacetone phosphotransferase, EC 2.7.1.121
   dihydroxyacetone + phosphonatoenolpyruvate -> glycerone phosphate(2-) + pyruvate  (cytosol)
   Genes: OLBINIAE_02705 and OLBINIAE_02707 and OLBINIAE_01456 and OLBINIAE_01457 and OLBINIAE_02706

21. Rhamnulose-1-phosphate aldolase, EC 4.1.2.19
   L-rhamnulose 1-phosphate(2-) <-> glycerone phosphate(2-) + (S)-lactaldehyde  (cytosol)
   Genes: OLBINIAE_04882

22. Tagatose-bisphosphate aldolase, EC 4.1.2.40
   D-tagatofuranose 1,6-bisphosphate(4-) <-> glycerone phosphate(2-) + glyceraldehyde 3-phosphate(2-)  (cytosol)
   Genes: (OLBINIAE_00614 and OLBINIAE_00607) or (OLBINIAE_01836 and OLBINIAE_01835)

23. glycerol-3-phosphate dehydrogenase (NADP), EC 1.1.1.94
   sn-glycerol 3-phosphate(2-) + NADP(3-) <-> glycerone phosphate(2-) + hydron + NADPH(4-)  (cytosol)
   Genes: OLBINIAE_00106

24. L-fuculose 1-phosphate aldolase, EC 4.1.2.17
   L-fuculose 1-phosphate(2-) <-> glycerone phosphate(2-) + (S)-lactaldehyde  (cytosol)
   Genes: OLBINIAE_01070

25. alkaline phosphatase, EC 3.1.3, 3.1.3.1, 3.1.3.2
   glycerone phosphate(2-) + H2O -> dihydroxyacetone + phosphate  (cytosol)
   Genes: OLBINIAE_01189

26. lactaldehyde dehydrogenase, EC 1.2.1.22
   H2O + (S)-lactaldehyde + NAD(1-) -> 2 hydron + (S)-lactate + NADH(2-)  (cytosol)
   Genes: OLBINIAE_02540

27. sorbitol-6-phosphate dehydrogenase, EC 1.1.1.140
   NAD(1-) + D-glucitol 6-phosphate(2-) <-> beta-D-fructofuranose 6-phosphate(2-) + hydron + NADH(2-)  (cytosol)
   Genes: OLBINIAE_01172

28. mannose-6-phosphate isomerase, EC 5.3.1.8
   alpha-D-mannose 6-phosphate(2-) <-> beta-D-fructofuranose 6-phosphate(2-)  (cytosol)
   Genes: OLBINIAE_02309

29. mannitol-1-phosphate 5-dehydrogenase, EC 1.1.1.17
   D-mannitol 1-phosphate(2-) + NAD(1-) <-> beta-D-fructofuranose 6-phosphate(2-) + hydron + NADH(2-)  (cytosol)
   Genes: OLBINIAE_00119

30. D-fructose 6-phosphate phosphatase
   beta-D-fructofuranose 6-phosphate(2-) + H2O -> beta-D-fructofuranose + phosphate  (cytosol)
   Genes: OLBINIAE_03231 or OLBINIAE_00006 or OLBINIAE_01189 or OLBINIAE_01631 or OLBINIAE_04960

31. xylose isomerase, EC 5.3.1.5
   D-glucopyranose <-> beta-D-fructofuranose  (cytosol)
   Genes: OLBINIAE_00153

32. hexokinase (D-fructose:ATP), EC 2.7.1.1, 2.7.1.4
   ATP(4-) + beta-D-fructofuranose -> ADP(3-) + beta-D-fructofuranose 6-phosphate(2-) + hydron  (cytosol)
   Genes: OLBINIAE_03763

33. Allulose 6-phosphate epimerase, EC 5.1.3, 5.1.3.-
   D-psicose 6-phosphate(2-) <-> beta-D-fructofuranose 6-phosphate(2-)  (cytosol)
   Genes: GAP

34. Galactitol-1-phosphate dehydrogenase, EC 1.1.1.251, 1.1.1.
   galactitol 1-phosphate(2-) + NAD(1-) <-> hydron + NADH(2-) + D-tagatopyranose 1-phosphate(2-)  (cytosol)
   Genes: OLBINIAE_01840

35. Mannonate oxidoreductase, EC 1.1.1.57
   D-mannonate + NAD(1-) <-> D-fructofuranuronate + hydron + NADH(2-)  (cytosol)
   Genes: OLBINIAE_02397

36. glucuronate isomerase (D-glucuronate), EC 5.3.1.12
   D-glucopyranuronate <-> D-fructofuranuronate  (cytosol)
   Genes: OLBINIAE_00650

37. tagaturonate reductase, EC 1.1.1.58
   D-altronate + NAD(1-) <-> hydron + NADH(2-) + D-tagaturonate  (cytosol)
   Genes: OLBINIAE_02418

38. 2-dehydro-L-gulonate reductase (NADH)
   2-dehydro-L-idonate + hydron + NADH(2-) -> L-idonate + NAD(1-)  (cytosol)
   Genes: OLBINIAE_00165

39. L-idonate 5-dehydrogenase, EC 1.1.1.264, 1.1.1.366
   5-dehydro-D-gluconate + hydron + NADH(2-) <-> L-idonate + NAD(1-)  (cytosol)
   Genes: OLBINIAE_04434

40. 2,3-dihydroxyphenylpropionate dehydrogenase, EC 1.3.1.87
   3-(cis-5,6-dihydroxycyclohexa-1,3-dienyl)propanoate + NAD(1-) -> 3-(2,3-dihydroxyphenyl)propanoate + hydron + NADH(2-)  (cytosol)
   Genes: OLBINIAE_01334

41. 2,3-dihydroxypheylpropionate 1,2-dioxygenase, EC 1.13.11.16
   3-(2,3-dihydroxyphenyl)propanoate + dioxygen -> hydron + 2-hydroxy-6-oxonona-2,4-dienedioate  (cytosol)
   Genes: OLBINIAE_03802

42. 2,5-diketo-D-gluconate reductase (NADPH), EC 1.1.1, 1.1.1.215
   2,5-didehydro-D-gluconate + hydron + NADPH(4-) -> 5-dehydro-D-gluconate + NADP(3-)  (cytosol)
   Genes: OLBINIAE_00165

43. L-indonate 5-dehydrogenase (NADP), EC 1.1.1.264
   5-dehydro-D-gluconate + hydron + NADPH(4-) -> L-idonate + NADP(3-)  (cytosol)
   Genes: OLBINIAE_04434

44. aldehyde dehydrogenase (acetaldehyde, NADP), EC 1.2.1.-, 1.2.1.4, 1.2.1.5
   acetaldehyde + H2O + NADP(3-) -> acetate + 2 hydron + NADPH(4-)  (cytosol)
   Genes: OLBINIAE_00127 or OLBINIAE_00730 or OLBINIAE_00736 or OLBINIAE_03657 or OLBINIAE_04432

45. 2-dehydro-L-gulonate reductase (NADPH)
   2-dehydro-L-idonate + hydron + NADPH(4-) -> L-idonate + NADP(3-)  (cytosol)
   Genes: OLBINIAE_00165

46. gamma-glutamyl-gamma aminobutyric acid dehydrogenase, EC 1.2.1.-
   gamma-glutamyl-gamma-aminobutyraldehyde + H2O + NADP(3-) <-> 4-(L-gamma-glutamylamino)butanoate + 2 hydron + NADPH(4-)  (cytosol)
   Genes: OLBINIAE_02596

47. gamma-glutamyl-gamma-aminobutyric acid hydrolase, EC 3.5.1.94
   4-(L-gamma-glutamylamino)butanoate + H2O -> gamma-aminobutyric acid + L-glutamate(1-)  (cytosol)
   Genes: OLBINIAE_02598

48. gamma glutamyl putrescine synthase, EC 6.3.1.11
   ATP(4-) + L-glutamate(1-) + 1,4-butanediammonium -> ADP(3-) + gamma-L-glutamylputrescinium(1+) + hydron + phosphate  (cytosol)
   Genes: OLBINIAE_02599

49. gamma glutamyl putrescine oxidase
   gamma-L-glutamylputrescinium(1+) + H2O + dioxygen -> gamma-glutamyl-gamma-aminobutyraldehyde + hydrogen peroxide + ammonium  (cytosol)
   Genes: OLBINIAE_02595

50. Hydroxypyruvate reductase (NADPH), EC 1.1.1, 1.1.1.79, 1.1.1.81
   hydron + 3-hydroxypyruvate + NADPH(4-) -> D-glycerate + NADP(3-)  (cytosol)
   Genes: OLBINIAE_02994 or OLBINIAE_00165

51. aldehyde dehydrogenase (propanal, NADP)
   H2O + NADP(3-) + propanal -> 2 hydron + NADPH(4-) + propionate  (cytosol)
   Genes: OLBINIAE_00127 or OLBINIAE_04432 or OLBINIAE_00730

52. 3-keto-L-gulonate 6-phosphate decarboxylase, EC 4.1.1.85
   3-dehydro-L-gulonate 6-phosphate + hydron -> CO2 + L-xylulose 5-phosphate(2-)  (cytosol)
   Genes: OLBINIAE_04581 or OLBINIAE_00135 or OLBINIAE_01235

53. L-xylulose 5-phosphate 3-epimerase, EC 5.-.-.-, 5.1.3.22
   L-xylulose 5-phosphate(2-) -> L-ribulose 5-phosphate(2-)  (cytosol)
   Genes: OLBINIAE_04501 or OLBINIAE_00134

54. L-ribulose-phosphate 4-epimerase, EC 5.1.3.4
   L-ribulose 5-phosphate(2-) <-> D-xylulose 5-phosphate(2-)  (cytosol)
   Genes: OLBINIAE_04130 or OLBINIAE_04500 or OLBINIAE_00133

55. 2,3 dioxo-L-gulonate reductase, EC 1.1.1.130
   2,3-diketogulonate + hydron + NADH(2-) -> 3-dehydro-L-gulonate + NAD(1-)  (cytosol)
   Genes: OLBINIAE_00141

56. 3-keto-L-gulonate kinase, EC 2.7.1.53
   3-dehydro-L-gulonate + ATP(4-) -> 3-dehydro-L-gulonate 6-phosphate + ADP(3-) + hydron  (cytosol)
   Genes: OLBINIAE_00136

57. 2,5-diketo-D-gluconate reductase
   2,5-didehydro-D-gluconate + hydron + NADPH(4-) -> 2-dehydro-L-idonate + NADP(3-)  (cytosol)
   Genes: OLBINIAE_00729 or OLBINIAE_03987

58. 2-Dehydro-L-gulonate reductase to gluconate (NADH)
   2-dehydro-L-idonate + hydron + NADH(2-) -> D-gluconate + NAD(1-)  (cytosol)
   Genes: OLBINIAE_00165

59. 5-keto-D-gluconate 5-reductase
   D-gluconate + NAD(1-) <-> 5-dehydro-D-gluconate + hydron + NADH(2-)  (cytosol)
   Genes: OLBINIAE_01027 or OLBINIAE_04435

60. 5-dehydro-D-gluconate reductase, EC 1.1.1, 1.1.1.69
   5-dehydro-D-gluconate + hydron + NADPH(4-) -> D-gluconate + NADP(3-)  (cytosol)
   Genes: OLBINIAE_04435

61. 1,3-propanediol dehydrogenase
   3-hydroxypropanal + hydron + NADPH(4-) <-> propane-1,3-diol + NADP(3-)  (cytosol)
   Genes: OLBINIAE_00730

62. acrylyl-CoA reductase, EC 1.3.1.-, 1.3.1.84
   NADP(3-) + propionyl-CoA(4-) <-> hydron + NADPH(4-) + acryloyl-CoA(4-)  (cytosol)
   Genes: OLBINIAE_00498

63. 3-(3-hydroxy-phenyl)propionate hydroxylase, EC 1.14.13.127
   3-(3-hydroxyphenyl)propanoate + hydron + NADH(2-) + dioxygen -> 3-(2,3-dihydroxyphenyl)propanoate + H2O + NAD(1-)  (cytosol)
   Genes: OLBINIAE_03803

64. ureidoglycolate dehydrogenase, EC 1.1.1.154, 1.1.1.350
   NAD(1-) + (-)-ureidoglycolate -> hydron + NADH(2-) + oxalurate  (cytosol)
   Genes: OLBINIAE_03640

65. Hydroxypyruvate reductase (NADH), EC 1.1.1.26, 1.1.1.29, 1.1.1.81
   hydron + 3-hydroxypyruvate + NADH(2-) -> D-glycerate + NAD(1-)  (cytosol)
   Genes: OLBINIAE_02994 or OLBINIAE_00165

66. malate decarboxylating oxidoreductase (decarboxylating), EC 1.1.1.83
   (R)-malate(2-) + NAD(1-) -> CO2 + NADH(2-) + pyruvate  (cytosol)
   Genes: OLBINIAE_02122

67. Phenylpropanoate Dioxygenase, EC 1.14.12.19
   hydron + NADH(2-) + dioxygen + 3-phenylpropionate -> 3-(cis-5,6-dihydroxycyclohexa-1,3-dienyl)propanoate + NAD(1-)  (cytosol)
   Genes: OLBINIAE_01333 and OLBINIAE_01337 and OLBINIAE_01335 and OLBINIAE_01336

68. L-galactonate oxidoreductase, EC 1.1.1.
   L-galactonate + NAD(1-) -> hydron + NADH(2-) + D-tagaturonate  (cytosol)
   Genes: OLBINIAE_04290

69. 3-hydroxycinnamate hydroxylase, EC 1.14.13.127
   trans-3-coumarate + hydron + NADH(2-) + dioxygen -> trans-caffeate + H2O + NAD(1-)  (cytosol)
   Genes: OLBINIAE_03803

70. 7-?-hydroxysteroid dehydrogenase
   Cholate c + NAD(1-) -> 3alpha,12alpha-dihydroxy-7-oxo-5beta-cholanate + hydron + NADH(2-)  (cytosol)
   Genes: OLBINIAE_02303

71. Propane-1,2-diol:NADP+ 1-oxidoreductase, EC 1.1.1
   hydron + (R)-lactaldehyde + NADPH(4-) -> (R)-propane-1,2-diol + NADP(3-)  (cytosol)
   Genes: OLBINIAE_03825

72. oxepin-CoA hydrolase/ 3-oxo-5,6-dehydrosuberyl-CoA semialdehyde dehydrogenase (NADP+)
   2-oxepin-2(3H)-ylideneacetyl-CoA(4-) + 2 H2O + NADP(3-) -> 3-oxo-5,6-dehydrosuberyl-CoA(5-) + 2 hydron + NADPH(4-)  (cytosol)
   Genes: GAP

73. 3-oxo-5,6-dehydrosuberyl-CoA thiolase, EC 2.3.1.223
   3-oxo-5,6-dehydrosuberyl-CoA(5-) + coenzyme A(4-) -> 2,3-didehydroadipoyl-CoA(5-) + acetyl-CoA(4-)  (cytosol)
   Genes: GAP

74. 2,3-dehydroadipyl-CoA hydratase, EC 4.2.1.17
   2,3-didehydroadipoyl-CoA(5-) + H2O <-> (3S)-hydroxyadipyl-CoA(5-)  (cytosol)
   Genes: GAP

75. 3-hydroxyadipyl-CoA dehydrogenase (NAD+), EC 1.1.1.157, 1.1.1.35
   (3S)-hydroxyadipyl-CoA(5-) + NAD(1-) <-> hydron + NADH(2-) + 3-oxoadipyl-CoA(5-)  (cytosol)
   Genes: GAP

76. Methylmalonyl-CoA decarboxylase, EC 4.1.1.41, 4.1.1.9
   hydron + (S)-methylmalonyl-CoA(5-) -> CO2 + propionyl-CoA(4-)  (cytosol)
   Genes: OLBINIAE_00933

77. Propanoyl-CoA: succinate CoA-transferase, EC 2.8.3.1
   propionyl-CoA(4-) + succinate(2-) -> propionate + succinyl-CoA(5-)  (cytosol)
   Genes: OLBINIAE_00932

78. acetate-CoA ligase (ADP-forming), EC 6.2.1.13
   ATP(4-) + coenzyme A(4-) + propionate -> ADP(3-) + phosphate + propionyl-CoA(4-)  (cytosol)
   Genes: OLBINIAE_04706 or OLBINIAE_03815

79. Phosphate acetyltransferase, EC 2.3.1.222, 2.3.1.8
   phosphate + propionyl-CoA(4-) -> coenzyme A(4-) + propanoyl phosphate(2-)  (cytosol)
   Genes: OLBINIAE_01627

80. maltose O-acetyltransferase, EC 2.3.1.79
   acetyl-CoA(4-) + maltose <-> 1-O-acetylmaltose + coenzyme A(4-)  (cytosol)
   Genes: OLBINIAE_03698

81. D-glucose O-acetyltransferase, EC 2.3.1.79
   acetyl-CoA(4-) + D-glucopyranose <-> 6-O-acetyl-beta-D-glucose + coenzyme A(4-)  (cytosol)
   Genes: OLBINIAE_03698

82. 2-Oxobutanoate formate lyase, EC 2.3.1, 2.3.1.54
   2-oxobutanoate + coenzyme A(4-) -> formate + propionyl-CoA(4-)  (cytosol)
   Genes: (OLBINIAE_03147 and OLBINIAE_03103 and OLBINIAE_01294) or (OLBINIAE_03147 and OLBINIAE_03103) or (OLBINIAE_03147 and OLBINIAE_00630)

83. Formyl-CoA Transferase, EC 2.8.3.16
   formyl-CoA(4-) + oxalate(2-) <-> formate + oxalyl-CoA(5-)  (cytosol)
   Genes: OLBINIAE_01494

84. Oxalyl-CoA decarboxylase, EC 4.1.1.8
   hydron + oxalyl-CoA(5-) -> CO2 + formyl-CoA(4-)  (cytosol)
   Genes: OLBINIAE_01495

85. 2-methylcitrate synthase, EC 2.3.3.5
   H2O + oxaloacetate(2-) + propionyl-CoA(4-) -> 2-methylcitrate(3-) + coenzyme A(4-) + hydron  (cytosol)
   Genes: OLBINIAE_03817

86. 2-methylcitrate dehydratase, EC 4.2.1.79
   2-methylcitrate(3-) -> (Z)-but-2-ene-1,2,3-tricarboxylate + H2O  (cytosol)
   Genes: OLBINIAE_03816

87. 2-methylisocitrate dehydratase, EC 4.2.1.99
   (Z)-but-2-ene-1,2,3-tricarboxylate + H2O <-> (2S,3R)-3-hydroxybutane-1,2,3-tricarboxylate  (cytosol)
   Genes: OLBINIAE_04076

88. methylisocitrate lyase, EC 4.1.3.30
   (2S,3R)-3-hydroxybutane-1,2,3-tricarboxylate <-> pyruvate + succinate(2-)  (cytosol)
   Genes: OLBINIAE_03819

89. 2-dehydro-3-deoxy-6-phosphogalactonate aldolase, EC 4.1.2.21, 4.1.2.55
   6-phosphonato-2-dehydro-3-deoxy-D-galactate(3-) <-> glyceraldehyde 3-phosphate(2-) + pyruvate  (cytosol)
   Genes: OLBINIAE_00010

90. Glyceraldehyde-3-phosphate phosphatase
   glyceraldehyde 3-phosphate(2-) + H2O -> D-glyceraldehyde + phosphate  (cytosol)
   Genes: OLBINIAE_02193

91. 2-dehydro-3-deoxy-D-arabinonate Aldolase
   2-dehydro-3-deoxy-D-arabinonate <-> (Z)-1,2-ethenediol + pyruvate  (cytosol)
   Genes: OLBINIAE_04369

92. 2-keto-3-deoxy-L-rhamnonate aldolase
   2-dehydro-3-deoxy-L-rhamnonate <-> (S)-lactaldehyde + pyruvate  (cytosol)
   Genes: OLBINIAE_01679

93. lacaldehyde reductase (S-propane-1,2-diol forming)
   hydron + (S)-lactaldehyde + NADPH(4-) -> (S)-propane-1,2-diol + NADP(3-)  (cytosol)
   Genes: OLBINIAE_03825

94. phenylacetate-CoA ligase, EC 6.2.1.30
   ATP(4-) + coenzyme A(4-) + phenylacetate -> adenosine 5'-monophosphate(2-) + phenylacetyl-CoA(4-) + diphosphate(3-)  (cytosol)
   Genes: GAP

95. phenylacetyl-CoA thioesterase
   H2O + phenylacetyl-CoA(4-) -> coenzyme A(4-) + hydron + phenylacetate  (cytosol)
   Genes: GAP

96. 2,5-diketo-D-gluconate reductase (NADH)
   2,5-didehydro-D-gluconate + hydron + NADH(2-) -> 5-dehydro-D-gluconate + NAD(1-)  (cytosol)
   Genes: OLBINIAE_00165

97. 3-Hydroxypropanal Dehydrogenase
   3-hydroxypropanal + H2O + NAD(1-) -> 3-hydroxypropionate + 2 hydron + NADH(2-)  (cytosol)
   Genes: OLBINIAE_02596

98. 2-Dehydro-L-gulonate reductase to gluconate (NADPH)
   2-dehydro-L-idonate + hydron + NADPH(4-) -> D-gluconate + NADP(3-)  (cytosol)
   Genes: OLBINIAE_00165

99. NADPH-dependent curcumin reductase
   curcumin + hydron + NADPH(4-) -> dihydrocurcumin + NADP(3-)  (cytosol)
   Genes: OLBINIAE_02507

100. NADPH-dependent dihydrocurcumin reductase
   dihydrocurcumin + hydron + NADPH(4-) -> NADP(3-) + tetrahydrocurcumin  (cytosol)
   Genes: OLBINIAE_02507

101. 3-sulfolactaldehyde reductase
   hydron + NADH(2-) + 3-sulfolactaldehyde(1-) -> 3-sulfopropanediol(1-) + NAD(1-)  (cytosol)
   Genes: OLBINIAE_04902

102. aldehyde dehydrogenase (phenylacetaldehyde, NAD), EC 1.2.1.39, 1.2.1.5
   H2O + NAD(1-) + phenylacetaldehyde <-> 2 hydron + NADH(2-) + phenylacetate  (cytosol)
   Genes: GAP

103. myo-Inositol:oxygen oxidoreductase, EC 1.13.99.1
   myo-inositol + dioxygen <-> D-glucopyranuronate + H2O + hydron  (cytosol)
   Genes: OLBINIAE_00255

104. ring 1,2-phenylacetyl-CoA epoxidase (NADPH)
   hydron + NADPH(4-) + dioxygen + phenylacetyl-CoA(4-) -> H2O + NADP(3-) + 2-(1,2-epoxy-1,2-dihydrophenyl)acetyl-CoA(4-)  (cytosol)
   Genes: GAP

105. ring 1,2-epoxyphenylacetyl-CoA isomerase (oxepin-CoA forming)
   2-(1,2-epoxy-1,2-dihydrophenyl)acetyl-CoA(4-) <-> 2-oxepin-2(3H)-ylideneacetyl-CoA(4-)  (cytosol)
   Genes: GAP

106. Methylmalonyl-CoA mutase
   succinyl-CoA(5-) -> (S)-methylmalonyl-CoA(5-)  (cytosol)
   Genes: OLBINIAE_00935

107. acetyl-CoA:acetoacetyl-CoA transferase, EC 2.8.3.8, 2.8.3.9
   acetoacetate + acetyl-CoA(4-) -> acetoacetyl-CoA(4-) + acetate  (cytosol)
   Genes: (OLBINIAE_01705 and OLBINIAE_01706) or OLBINIAE_02226

108. Acetyl-CoA:hexanoate-CoA transferase, EC 2.8.3.8
   acetyl-CoA(4-) + hexanoate -> acetate + hexanoyl-CoA(4-)  (cytosol)
   Genes: OLBINIAE_01705 and OLBINIAE_01706

109. glucuronate isomerase (D-galacturonate), EC 5.3.1.12
   aldehydo-D-galacturonate <-> D-tagaturonate  (cytosol)
   Genes: OLBINIAE_00650

110. 2-hydroxy-6-ketonona-2,4-dienedioic acid hydrolase, EC 3.7.1.14
   H2O + 2-hydroxy-6-oxonona-2,4-dienedioate -> hydron + 2-oxopent-4-enoate + succinate(2-)  (cytosol)
   Genes: OLBINIAE_03801

111. 2-oxopent-4-enoate hydratase, EC 4.2.1.80
   H2O + 2-oxopent-4-enoate -> (S)-4-hydroxy-2-oxopentanoate  (cytosol)
   Genes: OLBINIAE_03800

112. 4-hydroxy-2-oxopentanoate aldolase, EC 4.1.2, 4.1.2.n4, 4.1.3.39
   (S)-4-hydroxy-2-oxopentanoate -> acetaldehyde + pyruvate  (cytosol)
   Genes: OLBINIAE_03798

113. 2-hydroxy-6-ketononotrienedioate hydrolase, EC 3.7.1.14
   H2O + 2-hydroxy-6-oxonona-2,4,7-trienedioate -> fumarate(2-) + hydron + 2-oxopent-4-enoate  (cytosol)
   Genes: OLBINIAE_03801

114. trehalose-6-phosphate hydrolase, EC 3.2.1.122, 3.2.1.93
   H2O + alpha,alpha-trehalose 6-phosphate(2-) -> D-glucopyranose 6-phosphate(2-) + D-glucopyranose  (cytosol)
   Genes: OLBINIAE_04461

115. Fructoselysine phosphate deglycase
   fructoselysine 6-phosphate(1-) + H2O <-> D-glucopyranose 6-phosphate(2-) + L-lysinium(1+)  (cytosol)
   Genes: GAP

116. trehalose-phosphatase, EC 3.1.3.12
   H2O + alpha,alpha-trehalose 6-phosphate(2-) -> phosphate + alpha,alpha-trehalose  (cytosol)
   Genes: OLBINIAE_02023

117. alpha,alpha-trehalase, EC 3.2.1.28
   H2O + alpha,alpha-trehalose -> 2 D-glucopyranose  (cytosol)
   Genes: OLBINIAE_00210

118. UDPglucose 4-epimerase, EC 5.1.3.2
   UDP-alpha-D-glucose(2-) <-> UDP-alpha-D-galactose(2-)  (cytosol)
   Genes: OLBINIAE_03350

119. hexokinase (D-mannose:ATP), EC 2.7.1.1, 2.7.1.7
   ATP(4-) + D-mannopyranose -> ADP(3-) + hydron + alpha-D-mannose 6-phosphate(2-)  (cytosol)

120. phosphomannomutase, EC 5.4.2.8
   alpha-D-mannose 1-phosphate(2-) <-> alpha-D-mannose 6-phosphate(2-)  (cytosol)
   Genes: OLBINIAE_01879

121. mannose 6-phosphate phosphatase
   H2O + alpha-D-mannose 6-phosphate(2-) -> D-mannopyranose + phosphate  (cytosol)
   Genes: OLBINIAE_03231 or OLBINIAE_02193 or OLBINIAE_00006 or OLBINIAE_04960

122. L-ribulokinase (L-ribulose), EC 2.7.1.16
   ATP(4-) + L-ribulose -> ADP(3-) + hydron + L-ribulose 5-phosphate(2-)  (cytosol)
   Genes: OLBINIAE_04128

123. 2-dehydro-3-deoxygluconokinase, EC 2.7.1.178, 2.7.1.45
   2-dehydro-3-deoxy-D-gluconate + ATP(4-) -> 2-dehydro-3-deoxy-6-phosphonato-D-gluconate(3-) + ADP(3-) + hydron  (cytosol)
   Genes: OLBINIAE_00203

124. fructose-1-phosphate kinase, EC 2.7.1.56
   ATP(4-) + beta-D-fructofuranose 1-phosphate(2-) -> ADP(3-) + beta-D-fructofuranose 1,6-bisphosphate(4-) + hydron  (cytosol)
   Genes: OLBINIAE_01759

125. L-fuculokinase, EC 2.7.1.51
   ATP(4-) + L-fuculose -> ADP(3-) + L-fuculose 1-phosphate(2-) + hydron  (cytosol)
   Genes: OLBINIAE_01067

126. N-acetyl-D-mannosamine kinase, EC 2.7.1.60
   N-acetyl-D-mannosamine + ATP(4-) -> N-acetyl-D-mannopyranosamine 6-phosphate(2-) + ADP(3-) + hydron  (cytosol)
   Genes: OLBINIAE_00530

127. N-acetylmannosamine 6-phosphate epimerase, EC 5.1.3.9
   N-acetyl-D-mannopyranosamine 6-phosphate(2-) <-> N-acetyl-D-glucosamine 6-phosphate(2-)  (cytosol)
   Genes: OLBINIAE_00529

128. N-acetylglucosamine-6-phosphate deacetylase, EC 3.5.1.25
   N-acetyl-D-glucosamine 6-phosphate(2-) + H2O -> acetate + alpha-D-glucosamine 6-phosphate(1-)  (cytosol)
   Genes: OLBINIAE_03434

129. glucosamine-6-phosphate deaminase, EC 3.5.99.6
   alpha-D-glucosamine 6-phosphate(1-) + H2O -> beta-D-fructofuranose 6-phosphate(2-) + ammonium  (cytosol)
   Genes: OLBINIAE_03433

130. 2-dehydro-3-deoxygalactonokinase, EC 2.7.1.178, 2.7.1.58
   2-dehydro-3-deoxy-D-galactonate + ATP(4-) -> 6-phosphonato-2-dehydro-3-deoxy-D-galactate(3-) + ADP(3-) + hydron  (cytosol)
   Genes: OLBINIAE_00009

131. ribose 1-phosphokinase
   ATP(4-) + alpha-D-ribose 1-phosphate(2-) -> ADP(3-) + hydron + alpha-D-ribose 1,5-bisphosphate(4-)  (cytosol)

132. ribose-1,5-bisphosphokinase, EC 2.7.4.23
   ATP(4-) + alpha-D-ribose 1,5-bisphosphate(4-) -> ADP(3-) + 5-O-phosphonato-alpha-D-ribofuranosyl diphosphate(5-)  (cytosol)
   Genes: OLBINIAE_04684

133. rhamnulokinase, EC 2.7.1.5
   ATP(4-) + L-rhamnulose -> ADP(3-) + hydron + L-rhamnulose 1-phosphate(2-)  (cytosol)
   Genes: OLBINIAE_04880

134. L-xylulokinase, EC 2.7.1.53
   ATP(4-) + L-xylulose -> ADP(3-) + hydron + L-xylulose 5-phosphate(2-)  (cytosol)
   Genes: OLBINIAE_04128 or OLBINIAE_00136

135. 6-deoxy-6-sulfofructose kinase
   ATP(4-) + 6-deoxy-6-sulfo-D-fructofuranose(1-) -> ADP(3-) + hydron + 6-deoxy-6-sulfo-D-fructofuranose 1-phosphate(3-)  (cytosol)
   Genes: OLBINIAE_04528

136. 6-deoxy-6-sulfofructose-1-phosphate aldolase
   6-deoxy-6-sulfo-D-fructofuranose 1-phosphate(3-) -> glycerone phosphate(2-) + 3-sulfolactaldehyde(1-)  (cytosol)
   Genes: OLBINIAE_04903

137. ?-D-ribose 1-methylphosphonate 5-triphosphate synthase
   ATP(4-) + methylphosphonate(1-) -> adenine + alpha-D-ribose 1-methylphosphonate 5-triphosphate(5-)  (cytosol)
   Genes: OLBINIAE_04682 and OLBINIAE_04678 and OLBINIAE_04679 and OLBINIAE_04677

138. RPnTP hydrolase
   H2O + alpha-D-ribose 1-methylphosphonate 5-triphosphate(5-) -> hydron + diphosphate(3-) + alpha-D-ribose 1-methylphosphonate 5-phosphate(3-)  (cytosol)
   Genes: OLBINIAE_04683

139. carbon-phosphorous lyase
   alpha-D-ribose 1-methylphosphonate 5-phosphate(3-) -> methane + 5-phosphonato-alpha-D-ribose cyclic-1,2-phosphate(3-)  (cytosol)
   Genes: OLBINIAE_04680

140. 5-phospho-?-D-ribosyl 1,2-cyclic phosphate phosphodiesterase
   H2O + 5-phosphonato-alpha-D-ribose cyclic-1,2-phosphate(3-) -> hydron + alpha-D-ribose 1,5-bisphosphate(4-)  (cytosol)
   Genes: OLBINIAE_04686

141. Fructoselysine Kinase
   ATP(4-) + fructosyllysine(1+) -> ADP(3-) + fructoselysine 6-phosphate(1-) + hydron  (cytosol)
   Genes: GAP

142. Allose kinase, EC 2.7.1.55
   aldehydo-D-allose + ATP(4-) -> ADP(3-) + D-allose 6-phosphate(2-) + hydron  (cytosol)
   Genes: GAP

143. Allose 6-phosphate isomerase, EC 5.3.1.6
   D-allose 6-phosphate(2-) <-> D-psicose 6-phosphate(2-)  (cytosol)
   Genes: GAP

144. arabinose-5-phosphate isomerase, EC 5.3.1.13
   D-ribulose 5-phosphate(2-) <-> aldehydo-D-arabinose 5-phosphate(2-)  (cytosol)
   Genes: OLBINIAE_00549 or OLBINIAE_01169

145. L-rhamnose isomerase, EC 5.3.1.14
   L-rhamnopyranose <-> L-rhamnulose  (cytosol)
   Genes: OLBINIAE_04881

146. L(+)-tartrate dehydratase, EC 4.2.1.32
   L-tartrate(2-) -> H2O + oxaloacetate(2-)  (cytosol)
   Genes: OLBINIAE_00680 and OLBINIAE_00681

147. D-mannonate hydrolyase, EC 4.2.1.8
   D-mannonate -> 2-dehydro-3-deoxy-D-gluconate + H2O  (cytosol)
   Genes: OLBINIAE_04340

148. altronate hydrolase, EC 4.2.1.7
   D-altronate -> 2-dehydro-3-deoxy-D-gluconate + H2O  (cytosol)
   Genes: OLBINIAE_00651

149. b-galactosidase, EC 3.2.1.108, 3.2.1.23
   H2O + lactose -> alpha-D-galactose + D-glucopyranose  (cytosol)
   Genes: OLBINIAE_03806

150. xylose isomerase, EC 5.3.1.5
   D-xylopyranose <-> D-xylulose  (cytosol)
   Genes: OLBINIAE_00153

151. Phosphoglycolate phosphatase, EC 3.1.3.18
   2-phosphonatoglycolate(3-) + H2O -> glycolate + phosphate  (cytosol)
   Genes: OLBINIAE_00384

152. Glycolate oxidase
   glycolate + ubiquinone-8 -> glyoxylate + ubiquinol-8  (cytosol)
   Genes: OLBINIAE_00756 and OLBINIAE_00757 and OLBINIAE_00758

153. Glycolate oxidase
   glycolate + menaquinone-8 -> glyoxylate + menaquinol-8  (cytosol)
   Genes: OLBINIAE_00756 and OLBINIAE_00757 and OLBINIAE_00758

154. Glycolate oxidase
   2-demethylmenaquinone-8 + glycolate -> 2-demethylmenaquinol-8 + glyoxylate  (cytosol)
   Genes: OLBINIAE_00756 and OLBINIAE_00757 and OLBINIAE_00758

155. adenosine hydrolase, EC 3.2.2.1, 3.2.2.7, 3.2.2.8
   adenosine + H2O -> adenine + D-ribofuranose  (cytosol)
   Genes: OLBINIAE_04161

156. L-arabinose isomerase, EC 5.3.1.4, 5.3.1.5
   aldehydo-L-arabinose <-> L-ribulose  (cytosol)
   Genes: OLBINIAE_04129

157. L-fucose isomerase, EC 5.3.1.3
   alpha-L-fucose <-> L-fuculose  (cytosol)
   Genes: OLBINIAE_01068

158. N-acetylmuramate 6-phosphate hydrolase, EC 4.2.1.126
   N-acetyl-beta-muramate 6-phosphate + H2O -> N-acetyl-D-glucosamine 6-phosphate(2-) + (R)-lactate  (cytosol)
   Genes: OLBINIAE_01445

159. Cytidine hydrolase, EC 3.2.2.3, 3.2.2.8
   cytidine + H2O -> cytosine + D-ribofuranose  (cytosol)
   Genes: OLBINIAE_01765 or OLBINIAE_03456 or OLBINIAE_04161

160. Taurine dioxygenase, EC 1.14.11.17
   2-oxoglutarate(2-) + dioxygen + taurine -> ammonioacetaldehyde + CO2 + hydron + sulfite + succinate(2-)  (cytosol)
   Genes: OLBINIAE_03786

161. phosphopentomutase 2 (deoxyribose), EC 5.4.2.7
   2-deoxy-alpha-D-ribose 1-phosphate(2-) <-> 2-deoxy-D-ribofuranose 5-phosphate(2-)  (cytosol)
   Genes: OLBINIAE_04213

162. deoxyribose-phosphate aldolase, EC 4.1.2.4
   2-deoxy-D-ribofuranose 5-phosphate(2-) -> acetaldehyde + glyceraldehyde 3-phosphate(2-)  (cytosol)
   Genes: OLBINIAE_04215

163. N-Acetylneuraminate lyase, EC 4.1.3.3
   N-acetyl-beta-neuraminate -> N-acetyl-D-mannosamine + pyruvate  (cytosol)
   Genes: OLBINIAE_00527

164. glucarate dehydratase, EC 4.2.1.40
   D-glucarate(2-) -> 5-dehydro-4-deoxy-D-glucarate(2-) + H2O  (cytosol)
   Genes: OLBINIAE_01082 or OLBINIAE_01083

165. 5-dehydro-4-deoxyglucarate aldolase, EC 4.1.2.20
   5-dehydro-4-deoxy-D-glucarate(2-) -> 2-hydroxy-3-oxopropanoate + pyruvate  (cytosol)
   Genes: OLBINIAE_00620

166. hydroxypyruvate isomerase, EC 5.3.1.22
   3-hydroxypyruvate <-> 2-hydroxy-3-oxopropanoate  (cytosol)
   Genes: OLBINIAE_03648

167. Arbutin 6-phosphate glucohydrolase, EC 3.2.1.86
   arbutin 6-phosphate(2-) + H2O -> D-glucopyranose 6-phosphate(2-) + hydroquinone  (cytosol)
   Genes: OLBINIAE_00952 or OLBINIAE_01161

168. Phytase (periplasm)
   6 H2O + myo-inositol hexakisphosphate(12-) -> myo-inositol + 6 phosphate  (periplasm)
   Genes: OLBINIAE_03030

169. alpha,alpha-trehalase (periplasm), EC 3.2.1.28
   H2O + alpha,alpha-trehalose -> 2 D-glucopyranose  (periplasm)
   Genes: OLBINIAE_02708

170. Lyxose isomerase, EC 5.3.1.-
   L-lyxopyranose -> L-xylulose  (cytosol)
   Genes: OLBINIAE_04881

171. aldose-1-epimerase, EC 5.1.3.3
   beta-D-galactose -> alpha-D-galactose  (periplasm)
   Genes: OLBINIAE_03353

172. UDPgalactose pyrophosphohydrolase, EC 3.6.1.45
   H2O + UDP-alpha-D-galactose(2-) -> alpha-D-galactose 1-phosphate(2-) + 2 hydron + uridine 5'-monophosphate(2-)  (periplasm)
   Genes: OLBINIAE_03677

173. D-galactose 1-phosphatase, EC 3.1.3.94
   alpha-D-galactose 1-phosphate(2-) + H2O -> alpha-D-galactose + phosphate  (periplasm)
   Genes: OLBINIAE_03017

174. UDP-N-acetyl-D-glucosamine pyrophosphohydrolase (periplasm), EC 3.6.1.45
   H2O + UDP-N-acetyl-alpha-D-glucosamine(2-) -> N-acetyl-alpha-D-glucosamine 1-phosphate(2-) + 2 hydron + uridine 5'-monophosphate(2-)  (periplasm)
   Genes: OLBINIAE_03677

175. N-acetyl-D-glucosamine 1-phosphatase (periplasm), EC 3.1.3.10
   N-acetyl-alpha-D-glucosamine 1-phosphate(2-) + H2O -> N-acetyl-D-glucosamine + phosphate  (periplasm)

176. UDP-N-acetyl-D-galactosamine pyrophosphohydrolase (periplasm), EC 3.6.1.45
   H2O + UDP-N-acetyl-alpha-D-galactosamine(2-) -> N-acetyl-alpha-D-galactosamine 1-phosphate(2-) + 2 hydron + uridine 5'-monophosphate(2-)  (periplasm)
   Genes: OLBINIAE_03677

177. N-acetyl-D-galactosamine 1-phosphatase (periplasm), EC 3.1.3.10
   N-acetyl-alpha-D-galactosamine 1-phosphate(2-) + H2O -> N-acetyl-alpha-D-galactosamine + phosphate  (periplasm)

178. UDP-D-glucuronate pyrophosphohydrolase (periplasm)
   H2O + UDP-alpha-D-glucuronate(3-) -> 1-phosphonato-alpha-D-glucuronate(3-) + 2 hydron + uridine 5'-monophosphate(2-)  (periplasm)
   Genes: OLBINIAE_03677

179. Glucuronate 1-phosphate phosphatase (periplasm)
   1-phosphonato-alpha-D-glucuronate(3-) + H2O -> D-glucopyranuronate + phosphate  (periplasm)

180. b-galactosidase, EC 3.2.1.108, 3.2.1.23
   H2O + lactose -> alpha-D-galactose + D-glucopyranose  (periplasm)
   Genes: OLBINIAE_01794

181. L-fucose isomerase, EC 5.3.1.3
   D-arabinopyranose <-> D-ribulose  (cytosol)
   Genes: OLBINIAE_01068

182. ribose 5-phosphate phosphatase
   H2O + D-ribofuranose 5-phosphate(2-) -> phosphate + D-ribofuranose  (periplasm)
   Genes: OLBINIAE_04720 or OLBINIAE_03774

183. Uridine hydrolase, EC 3.2.2.3
   H2O + uridine -> D-ribofuranose + uracil  (cytosol)
   Genes: OLBINIAE_01765 or OLBINIAE_03456 or OLBINIAE_04161

184. galactarate dehydratase, EC 4.2.1.42
   galactarate(2-) -> 5-dehydro-4-deoxy-D-glucarate(2-) + H2O  (cytosol)
   Genes: OLBINIAE_00618

185. glycerol 2-phosphate phosphatase (periplasmic), EC 3.1.3.19
   glycerol 2-phosphate(2-) + H2O -> glycerol + phosphate  (periplasm)
   Genes: OLBINIAE_04720 or OLBINIAE_03774

186. UDPglucose pyrophosphohydrolase, EC 3.6.1.45, 3.6.1.8, 3.6.1.9
   H2O + UDP-alpha-D-glucose(2-) -> D-glucopyranose 1-phosphate(2-) + 2 hydron + uridine 5'-monophosphate(2-)  (periplasm)
   Genes: OLBINIAE_03677

187. galactonate dehydratase, EC 4.2.1.140, 4.2.1.6
   D-galactonate -> 2-dehydro-3-deoxy-D-galactonate + H2O  (cytosol)
   Genes: OLBINIAE_00011

188. 2-deoxyglucose-6-phosphatase, EC 3.1.3.68
   2-deoxy-D-glucopyranose 6-phosphate(2-) + H2O -> 2-deoxy-D-glucopyranose + phosphate  (cytosol)
   Genes: OLBINIAE_04960 or OLBINIAE_02193 or OLBINIAE_01631 or OLBINIAE_03710

189. 6-phospho-beta-glucosidase
   6-phosphonato-beta-D-glucosyl-(1->4)-D-glucose(2-) + H2O -> D-glucopyranose 6-phosphate(2-) + D-glucopyranose  (cytosol)
   Genes: OLBINIAE_02186 or OLBINIAE_01161

190. D(-)-tartrate dehydratase, EC 4.2.1.81
   D-tartrate(2-) -> H2O + oxaloacetate(2-)  (cytosol)
   Genes: OLBINIAE_04656

191. cyclic bis(3->5')diguanylate phosphodiesterase
   c-di-GMP(2-) + H2O -> pGpG(3-) + hydron  (cytosol)
   Genes: OLBINIAE_01378 or OLBINIAE_02462 or OLBINIAE_00204 or OLBINIAE_02613 or OLBINIAE_03839

192. D-xylonate dehydratase
   D-xylonate <-> 2-dehydro-3-deoxy-D-arabinonate + H2O  (cytosol)
   Genes: OLBINIAE_04370

193. Phosphogluconate phosphatase
   6-phosphonatooxy-D-gluconate + H2O -> D-gluconate + phosphate  (cytosol)
   Genes: OLBINIAE_05070 or OLBINIAE_01189

194. glycerol-2-phosphate phosphatase, EC 3.1.3.19
   glycerol 2-phosphate(2-) + H2O -> glycerol + phosphate  (cytosol)
   Genes: OLBINIAE_01342

195. 2-hydroxyethyldisulfide reductase
   2,2'-dithiodiethanol + 2 glutathionate(1-) -> glutathione disulfide(2-) + 2 mercaptoethanol  (cytosol)
   Genes: OLBINIAE_00750 or OLBINIAE_01622

196. phenylhydantoinase
   D-5-phenylhydantoin + H2O -> N-carbamoyl-D-phenylglycine  (cytosol)
   Genes: OLBINIAE_00980

197. chito-oligosaccharide mono-deacetylase
   diacetylchitobiose-6'-phosphate(2-) + H2O -> acetate + N'-monoacetylchitobiose-6'-phosphate(1-)  (cytosol)
   Genes: OLBINIAE_02187

198. monoacetylchitobiose-6-phosphate hydrolase
   H2O + N'-monoacetylchitobiose-6'-phosphate(1-) -> N-acetyl-D-glucosamine 6-phosphate(2-) + 2-ammonio-2-deoxy-D-glucopyranose  (cytosol)
   Genes: OLBINIAE_02186

199. erythrose-4-phosphate phosphatase
   D-erythrose 4-phosphate(2-) + H2O -> D-erythrose + phosphate  (cytosol)
   Genes: OLBINIAE_03231 or OLBINIAE_01631 or OLBINIAE_01189 or OLBINIAE_04960 or OLBINIAE_02193

200. Ribulose-5-Phosphate Phosphatase
   H2O + D-ribulose 5-phosphate(2-) -> phosphate + D-ribulose  (cytosol)
   Genes: OLBINIAE_01631

201. 3-phosphohydroxypyruvate phosphatase
   3-phosphonatooxypyruvate(3-) + H2O -> 3-hydroxypyruvate + phosphate  (cytosol)
   Genes: OLBINIAE_02108

202. sulfoquinovosidase
   H2O + 3-(alpha-D-6-sulfoquinovosyl)-sn-glycerol(1-) -> glycerol + 6-sulfo-alpha-D-quinovose(1-)  (cytosol)
   Genes: OLBINIAE_04906

203. sulfoquinovose isomerase
   6-sulfo-alpha-D-quinovose(1-) -> 6-deoxy-6-sulfo-D-fructofuranose(1-)  (cytosol)
   Genes: OLBINIAE_04904

204. D-fructose 1-phosphate phosphatase
   beta-D-fructofuranose 1-phosphate(2-) + H2O -> beta-D-fructofuranose + phosphate  (cytosol)
   Genes: OLBINIAE_01189 or OLBINIAE_01631 or OLBINIAE_03231 or OLBINIAE_00006

205. 2-O-alpha-mannosyl-6-phosphate-D-glycerate hydrolase, EC 3.2.1.170
   H2O + 2-O-(6-phospho-alpha-D-mannosyl)-D-glycerate -> D-glycerate + alpha-D-mannose 6-phosphate(2-)  (cytosol)
   Genes: GAP

206. fructoselysine 3-epimerase
   psicosyllysine(1+) <-> fructosyllysine(1+)  (cytosol)
   Genes: GAP

207. hydroxyphenylacetyl-CoA thioesterase
   3,4-dihydroxyphenylacetyl-CoA(4-) + H2O -> (3,4-dihydroxyphenyl)acetate + coenzyme A(4-) + hydron  (cytosol)
   Genes: GAP

208. L-rhamnonate dehydratase
   L-rhamnonate <-> H2O + 2-dehydro-3-deoxy-L-rhamnonate  (cytosol)
   Genes: GAP

Genes: OLBINIAE_02309, OLBINIAE_04128, OLBINIAE_00154, OLBINIAE_05031, OLBINIAE_04859, OLBINIAE_04213, OLBINIAE_00549, OLBINIAE_01169, OLBINIAE_00756, OLBINIAE_00757, OLBINIAE_00758, OLBINIAE_03433, OLBINIAE_00127, OLBINIAE_00730, OLBINIAE_00736, OLBINIAE_03657, OLBINIAE_04432, OLBINIAE_04881, OLBINIAE_04130, OLBINIAE_04500, OLBINIAE_00133, OLBINIAE_00680, OLBINIAE_00681, OLBINIAE_00620, OLBINIAE_03351, OLBINIAE_04340, OLBINIAE_00651, OLBINIAE_00650, OLBINIAE_00203, OLBINIAE_00153, OLBINIAE_01879, OLBINIAE_03350, OLBINIAE_03806, OLBINIAE_04461, OLBINIAE_03231, OLBINIAE_03436, OLBINIAE_01333, OLBINIAE_01337, OLBINIAE_01335, OLBINIAE_01336, OLBINIAE_01334, OLBINIAE_03763, OLBINIAE_01071, OLBINIAE_02473, OLBINIAE_02661, OLBINIAE_04882, OLBINIAE_01172, OLBINIAE_01840, OLBINIAE_01705, OLBINIAE_01706, OLBINIAE_02226, OLBINIAE_00614, OLBINIAE_00607, OLBINIAE_01836, OLBINIAE_01835, OLBINIAE_02397, OLBINIAE_02418, OLBINIAE_00384, OLBINIAE_00165, OLBINIAE_02705, OLBINIAE_02707, OLBINIAE_01456, OLBINIAE_01457, OLBINIAE_02706, OLBINIAE_00010, OLBINIAE_04161, OLBINIAE_04434, OLBINIAE_02994, OLBINIAE_03434, OLBINIAE_01189, OLBINIAE_03423, OLBINIAE_01759, OLBINIAE_04581, OLBINIAE_00135, OLBINIAE_01235, OLBINIAE_04501, OLBINIAE_00134, OLBINIAE_00141, OLBINIAE_02023, OLBINIAE_00729, OLBINIAE_03987, OLBINIAE_04129, OLBINIAE_00119, OLBINIAE_00106, OLBINIAE_01068, OLBINIAE_01067, OLBINIAE_01070, OLBINIAE_04706, OLBINIAE_03815, OLBINIAE_03800, OLBINIAE_03798, OLBINIAE_03803, OLBINIAE_00932, OLBINIAE_04836, OLBINIAE_00530, OLBINIAE_03802, OLBINIAE_03819, OLBINIAE_03801, OLBINIAE_01627, OLBINIAE_03640, OLBINIAE_00529, OLBINIAE_01445, OLBINIAE_01765, OLBINIAE_03456, OLBINIAE_03817, OLBINIAE_00629, OLBINIAE_03786, OLBINIAE_00527, OLBINIAE_01082, OLBINIAE_01083, OLBINIAE_02540, OLBINIAE_00009, OLBINIAE_00952, OLBINIAE_01161, OLBINIAE_03030, OLBINIAE_02024, OLBINIAE_04215, OLBINIAE_00210, OLBINIAE_02708, OLBINIAE_03698, OLBINIAE_02122, OLBINIAE_02598, OLBINIAE_02596, OLBINIAE_03353, OLBINIAE_03677, OLBINIAE_01794, OLBINIAE_04720, OLBINIAE_03774, OLBINIAE_04684, OLBINIAE_02599, OLBINIAE_02193, OLBINIAE_00006, OLBINIAE_04960, OLBINIAE_00136, OLBINIAE_01631, OLBINIAE_03017, OLBINIAE_03825, OLBINIAE_04880, OLBINIAE_00618, OLBINIAE_00933, OLBINIAE_03816, OLBINIAE_03352, OLBINIAE_00011, OLBINIAE_02595, OLBINIAE_03648, OLBINIAE_03710, OLBINIAE_04076, OLBINIAE_03147, OLBINIAE_03103, OLBINIAE_01294, OLBINIAE_00630, OLBINIAE_02186, OLBINIAE_04656, OLBINIAE_01495, OLBINIAE_04290, OLBINIAE_01378, OLBINIAE_02462, OLBINIAE_00204, OLBINIAE_02613, OLBINIAE_03839, OLBINIAE_00935, OLBINIAE_04370, OLBINIAE_04369, OLBINIAE_05070, OLBINIAE_04904, OLBINIAE_04903, OLBINIAE_01342, OLBINIAE_00750, OLBINIAE_01622, OLBINIAE_02303, OLBINIAE_00980, OLBINIAE_00498, OLBINIAE_02187, OLBINIAE_04435, OLBINIAE_02507, OLBINIAE_01679, OLBINIAE_01027, OLBINIAE_04528, OLBINIAE_04902, OLBINIAE_04680, OLBINIAE_00255, OLBINIAE_02108, OLBINIAE_04906, OLBINIAE_04682, OLBINIAE_04678, OLBINIAE_04679, OLBINIAE_04677, OLBINIAE_04683, OLBINIAE_04686, OLBINIAE_01494, GAP